Path2Models BMID000000140903: Biosynthesis of ansamycins
Organism: Desulfotomaculum ruminis (strain ATCC 23193 / DSM 2154 / NCIB 8452 / DL)
1 reaction and 2 genes.
The model assigns no subsystems; reactions are grouped by the KEGG pathway of their KEGG reaction, so a group may be only a fragment of its pathway. Arrows are two-way because the pipeline did not curate directions.

1. sedoheptulose-7-phosphate:D-glyceraldehyde-3-phosphate glycolaldehydetransferase (MNXR60191_i), EC 2.2.1.-, 2.2.1.1
   sedoheptulose 7-phosphate(2-) + 1-deoxy-1-imino-D-erythrose 4-phosphate <=> 3-amino-3-deoxy-D-fructose 6-phosphate + D-ribose 5-phosphate  (intracellular)
   Genes: Desru_3625 or Desru_3626